# Biosynthesis of amino acids - Spiroplasma mirum ATCC 29335 SMCA
KEGG pathway smia01230
Organism: Spiroplasma mirum ATCC 29335 SMCA (Prokaryotes > Bacteria > Mycoplasmatota > Spiroplasma)
Genes are placed on KEGG's reference pathway by orthology. The organism may not use every step.
Class: Pathway map

Glycolysis, core module involving three-carbon compounds (module M00002, complete in this genome):
1) Glycerone phosphate <=> D-Glyceraldehyde 3-phosphate. D-Glyceraldehyde 3-phosphate <=> Glycerone phosphate (R01015, EC 5.3.1.1). Catalysed by triosephosphate isomerase (TIM): P344_06050.
2) D-Glyceraldehyde 3-phosphate <=> 3-Phospho-D-glyceroyl phosphate. D-Glyceraldehyde 3-phosphate + Orthophosphate + NAD+ <=> 3-Phospho-D-glyceroyl phosphate + NADH + H+ (R01061, EC 1.2.1.12). Catalysed by glyceraldehyde 3-phosphate dehydrogenase (phosphorylating): P344_05980.
3) 3-Phospho-D-glyceroyl phosphate <=> 3-Phospho-D-glycerate. ATP + 3-Phospho-D-glycerate <=> ADP + 3-Phospho-D-glyceroyl phosphate (R01512, EC 2.7.2.3). Catalysed by phosphoglycerate kinase: P344_06080.
4) 3-Phospho-D-glycerate <=> 2-Phospho-D-glycerate. 2-Phospho-D-glycerate <=> 3-Phospho-D-glycerate (R01518, EC 5.4.2.12). Catalysed by 2,3-bisphosphoglycerate-independent phosphoglycerate mutase: P344_05295.
5) 2-Phospho-D-glycerate <=> Phosphoenolpyruvate. 2-Phospho-D-glycerate <=> Phosphoenolpyruvate + H2O (R00658, EC 4.2.1.11). Catalysed by enolase 1/2/3: P344_05490.
6) Phosphoenolpyruvate => Pyruvate. ATP + Pyruvate <=> ADP + Phosphoenolpyruvate (R00200, EC 2.7.1.40). Catalysed by pyruvate kinase: P344_04160.

Pentose phosphate pathway, non-oxidative phase, fructose-6P => ribose-5P (module M00007, partly present):
1) D-Fructose 6-phosphate + D-Glyceraldehyde 3-phosphate <=> D-Erythrose 4-phosphate + D-Xylulose 5-phosphate (R01067, EC 2.2.1.1). Catalysed by transketolase: P344_03330.
2) D-Erythrose 4-phosphate + D-Fructose 6-phosphate <=> Sedoheptulose 7-phosphate + D-Glyceraldehyde 3-phosphate. Reaction R08575. No gene is listed for this step.
3) Sedoheptulose 7-phosphate + D-Glyceraldehyde 3-phosphate <=> D-Ribose 5-phosphate + D-Xylulose 5-phosphate (R01641, EC 2.2.1.1). Catalysed by transketolase: P344_03330.
4) D-Xylulose 5-phosphate <=> D-Ribulose 5-phosphate. D-Ribulose 5-phosphate <=> D-Xylulose 5-phosphate (R01529, EC 5.1.3.1). Catalysed by ribulose-phosphate 3-epimerase: P344_05765.
5) D-Ribulose 5-phosphate <=> D-Ribose 5-phosphate. D-Ribose 5-phosphate <=> D-Ribulose 5-phosphate (R01056, EC 5.3.1.6). Catalysed by ribose 5-phosphate isomerase B: P344_06140.

Formaldehyde assimilation, ribulose monophosphate pathway (module M00345, partly present):
1) D-Ribulose 5-phosphate + Formaldehyde <=> D-arabino-Hex-3-ulose 6-phosphate. Reaction R05338. No gene is listed for this step.
2) D-arabino-Hex-3-ulose 6-phosphate <=> D-Fructose 6-phosphate. Reaction R05339. No gene is listed for this step.
3) D-Fructose 6-phosphate <=> D-Fructose 1,6-bisphosphate. ATP + D-Fructose 6-phosphate <=> ADP + D-Fructose 1,6-bisphosphate (R00756, EC 2.7.1.11). Catalysed by 6-phosphofructokinase 1: P344_04170.
4) D-Fructose 1,6-bisphosphate <=> D-Glyceraldehyde 3-phosphate. D-Fructose 1,6-bisphosphate <=> Glycerone phosphate + D-Glyceraldehyde 3-phosphate (R01068, EC 4.1.2.13). Catalysed by fructose-bisphosphate aldolase, class II: P344_06955.

Further reactions:
- Pyruvate => (S)-2-Acetolactate. (S)-2-Acetolactate + CO2 <=> 2 Pyruvate (R00226, EC 2.2.1.6). Catalysed by acetolactate synthase I/II/III large subunit: P344_06950.
- 2-Oxobutanoate => (S)-2-Aceto-2-hydroxybutanoate. Pyruvate + 2-Oxobutanoate <=> (S)-2-Aceto-2-hydroxybutanoate + CO2 (R08648, EC 2.2.1.6). Catalysed by acetolactate synthase I/II/III large subunit: P344_06950.
- N-Succinyl-LL-2,6-diaminoheptanedioate => LL-2,6-Diaminoheptanedioate. N-Succinyl-LL-2,6-diaminoheptanedioate + H2O <=> Succinate + LL-2,6-Diaminoheptanedioate (R02734, EC 3.5.1.18). Catalysed by succinyl-diaminopimelate desuccinylase: P344_05150.
- L-Cystathionine => L-Homocysteine. L-Cystathionine + H2O <=> L-Homocysteine + Ammonia + Pyruvate (R01286, EC 4.4.1.13). Catalysed by cysteine-S-conjugate beta-lyase: P344_00455.
- L-Methionine => S-Adenosyl-L-methionine. Orthophosphate + Diphosphate + S-Adenosyl-L-methionine <=> ATP + L-Methionine + H2O (R00177, EC 2.5.1.6). Catalysed by S-adenosylmethionine synthetase: P344_00750.
- S-Adenosyl-L-homocysteine => S-Ribosyl-L-homocysteine. S-Adenosyl-L-homocysteine + H2O <=> S-Ribosyl-L-homocysteine + Adenine (R00194, EC 3.2.2.9). Catalysed by adenosylhomocysteine nucleosidase: P344_03030.
- Carbamoyl phosphate + L-Ornithine => L-Citrulline. Carbamoyl phosphate + L-Ornithine <=> Orthophosphate + L-Citrulline (R01398, EC 2.1.3.3). Catalysed by ornithine carbamoyltransferase: P344_01075.
- D-Ribose 5-phosphate => 5-Phospho-alpha-D-ribose 1-diphosphate. ATP + D-Ribose 5-phosphate <=> AMP + 5-Phospho-alpha-D-ribose 1-diphosphate (R01049, EC 2.7.6.1). Catalysed by ribose-phosphate pyrophosphokinase: P344_06125.
- L-Aspartate => L-Asparagine. ATP + L-Aspartate + Ammonia <=> AMP + Diphosphate + L-Asparagine (R00483, EC 6.3.1.1). Catalysed by aspartate--ammonia ligase: P344_00180.
- Glycine <=> L-Serine. 5,10-Methylenetetrahydrofolate + Glycine + H2O <=> Tetrahydrofolate + L-Serine (R00945, EC 2.1.2.1). Catalysed by glycine hydroxymethyltransferase: P344_06720.

Modules complete in this genome:
- Glycolysis, core module involving three-carbon compounds (M00002)
- PRPP biosynthesis, ribose-5P => PRPP (M00005)
